One subsystem of Lactobacillus pobuzihii E100301 (Tjmoutinho/Lactobacillus), a genome-scale metabolic model of Ligilactobacillus pobuzihii E100301 = KCTC 13174: 3 reactions and 4 genes.
The model file names no subsystems; reactions are grouped by the subsystem or pathway that their identifiers have in BiGG, VMH, KEGG or MetaCyc, so a group may be only a fragment of its pathway.

1. 4-hydroxy-5-phenyltetrahydro-1,3-oxazin-2-one:NAD+ oxidoreductase, EC 1.1.1.1
   NAD + 4-Hydroxy-5-phenyltetrahydro-1,3-oxazin-2-one <-> NADH + H+ + 5-Phenyl-1,3-oxazinane-2,4-dione  (cytosol)
   Genes: 1242253_._3_._peg_._1009 or 1242253_._3_._peg_._1559 or 1242253_._3_._peg_._1631 or 1242253_._3_._peg_._574

2. alcophosphamide:NAD+ oxidoreductase, EC 1.1.1.1
   NADH + H+ + Aldophosphamide <-> NAD + Alcophosphamide  (cytosol)
   Genes: 1242253_._3_._peg_._1009 or 1242253_._3_._peg_._1559 or 1242253_._3_._peg_._1631 or 1242253_._3_._peg_._574

3. 2-phenyl-1,3-propanediol monocarbamate:NAD+ oxidoreductase, EC 1.1.1.1
   NAD + 2-Phenyl-1,3-propanediol monocarbamate <-> NADH + H+ + 3-Carbamoyl-2-phenylpropionaldehyde  (cytosol)
   Genes: 1242253_._3_._peg_._1009 or 1242253_._3_._peg_._1559 or 1242253_._3_._peg_._1631 or 1242253_._3_._peg_._574

Genes: 1242253_._3_._peg_._1009, 1242253_._3_._peg_._1559, 1242253_._3_._peg_._1631, 1242253_._3_._peg_._574

Subsystem: Drug metabolism - cytochrome P450